AGORA2 Campylobacter jejuni subsp jejuni LMG 23216: Purine synthesis
Organism: Campylobacter jejuni subsp jejuni LMG 23216
11 reactions and 15 genes.

reaction | equation | compartment | EC | gene rule | PMID
adenylsuccinate lyase | N6-(1,2-Dicarboxyethyl)-AMP <-> AMP + Fumarate | cytosol | 4.3.2.2 | (WP_002871156.1 or CJE100_RS06190 or CJE100_RS02870 or WP_002870616.1 or WP_002861764.1) or (WP_002861764.1 or CJE100_RS06190 or WP_002871156.1 or WP_002870616.1 or CJE100_RS02870) | -
adenylosuccinate lyase | (S)-2-[5-Amino-1-(5-phospho-D-ribosyl)imidazole-4-carboxamido]succinate <-> 5-Amino-1-(5-Phospho-D-ribosyl)imidazole-4-carboxamide + Fumarate | cytosol | 4.3.2.2 | (CJE100_RS06190 or WP_002871156.1 or WP_002870616.1 or CJE100_RS02870 or WP_002861764.1) or (CJE100_RS02870 or WP_002870616.1 or WP_002871156.1 or CJE100_RS06190 or WP_002861764.1) | -
Phosphoribosylaminoimidazolecarboxamide Formyltransferase | 10-Formyltetrahydrofolate + 5-Amino-1-(5-Phospho-D-ribosyl)imidazole-4-carboxamide <-> 5-Formamido-1-(5-phospho-D-ribosyl)imidazole-4-carboxamide + 5,6,7,8-Tetrahydrofolate | cytosol | 2.1.2.3 | 889239.3.1371_12.peg | -
IMP Cyclohydrolase | H2O + IMP <-> 5-Formamido-1-(5-phospho-D-ribosyl)imidazole-4-carboxamide | cytosol | 2.1.2.3, 3.5.4.10 | 889239.3.1371_12.peg | -
Glutamine Phosphoribosyldiphosphate Amidotransferase | L-glutamine + H2O + 5-Phospho-alpha-D-ribose 1-diphosphate -> L-glutamate + Diphosphate + 5-Phospho-beta-D-ribosylamine | cytosol | 2.4.2.14 | 889239.3.364.peg | -
phosphoribosylglycinamide synthetase | ATP + Glycine + 5-Phospho-beta-D-ribosylamine -> ADP + N1-(5-Phospho-D-ribosyl)glycinamide + H+ + phosphate | cytosol | 6.3.4.13 | 889239.3.797.peg | -
phosphoribosylglycinamide formyltransferase, irreversible | 10-Formyltetrahydrofolate + N1-(5-Phospho-D-ribosyl)glycinamide -> N2-Formyl-N1-(5-phospho-D-ribosyl)glycinamide + H+ + 5,6,7,8-Tetrahydrofolate | cytosol | 2.1.2.2 | 889239.3.373_3.peg | -
Phosphoribosylformylglycinamidine Synthase | ATP + N2-Formyl-N1-(5-phospho-D-ribosyl)glycinamide + L-glutamine + H2O -> ADP + 2-(Formamido)-N1-(5-phospho-D-ribosyl)acetamidine + L-glutamate + H+ + phosphate | cytosol | 6.3.5.3 | 889239.3.1369_5.peg or 889239.3.740_6.peg or 889239.3.741_7.peg | -
phosphoribosylaminoimidazole synthase | ATP + 2-(Formamido)-N1-(5-phospho-D-ribosyl)acetamidine -> ADP + 5-amino-1-(5-phospho-D-ribosyl)imidazole + 2 H+ + phosphate | cytosol | 6.3.3.1 | 889239.3.944_8.peg | -
Phosphoribosylaminoimidazole carboxylase | 5-amino-1-(5-phospho-D-ribosyl)imidazole + ATP + Bicarbonate -> 5-amino-1-(5-phospho-D-ribosyl)imidazole-4-carboxylate + ADP + H+ + phosphate | cytosol | 4.1.1.21 | 889239.3.1177_22.peg | -
phosphoribosylaminoimidazolesuccinocarboxamide synthase | 5-amino-1-(5-phospho-D-ribosyl)imidazole-4-carboxylate + L-aspartate + ATP -> (S)-2-[5-Amino-1-(5-phospho-D-ribosyl)imidazole-4-carboxamido]succinate + ADP + H+ + phosphate | cytosol | 6.3.2.6 | 889239.3.742_10.peg | -